Path2Models BMID000000142752: alpha-Linolenic acid metabolism
Organism: Chlamydia trachomatis serovar G (strain G/9301)
1 reaction and 1 gene.
The model assigns no subsystems; reactions are grouped by the KEGG pathway of their KEGG reaction, so a group may be only a fragment of its pathway. Arrows are two-way because the pipeline did not curate directions.

- H2O + jasmonoyl-CoA ⇌ H(+) + CoA + (+)-7-iso-jasmonate in the intracellular. R07902 (EC 3.1.2.20, 3.2.1.-), encoded by MetaCyc_GJU4_566_MONOMER. KEGG R07902.